iML1515_NMN_GAPN_anaerobic (SystemsBioinformatics/CatProductsAnalysis): Intracellular demand
Organism: Escherichia coli str. K-12 substr. MG1655
6 reactions.
The model file names no subsystems; reactions are grouped by the subsystem or pathway that their identifiers have in BiGG, VMH, KEGG or MetaCyc, so a group may be only a fragment of its pathway.

Boundary reactions, cytosol, leaves the system: S-Adenosyl-4-methylthio-2-oxobutanoate; 5'-deoxyribose; Oxamate; Aminoacetaldehyde; P-Cresol; (2R,4S)-2-methyl-2,3,3,4-tetrahydroxytetrahydrofuran.